One subsystem of AGORA2 Klebsiella pneumoniae subsp pneumoniae KpQ3, a genome-scale metabolic model of Klebsiella pneumoniae subsp pneumoniae KpQ3, version 2.01: 8 reactions and 15 genes.
Reactions are grouped by the subsystem they have in other AGORA2 strains.

- L-ascorbate-6-phosphate + Water -> 3-keto-L-gulonate-6-phosphate + proton in the cytoplasm. L-ascorbate 6-phosphate lactonase (EC 3.1.1.-), encoded by B819_RS01755.
- 2,5-diketo-D-gluconate + proton + Nicotinamide adenine dinucleotide phosphate - reduced <-> 5-Dehydro-D-gluconate + Nicotinamide adenine dinucleotide phosphate in the cytoplasm. 2,5-diketo-D-gluconate reductase (NADPH), encoded by WP_032435782.1.
- D-Galactarate -> 5-Dehydro-4-deoxy-D-glucarate + Water in the cytoplasm. galactarate dehydratase (EC 4.2.1.42), encoded by B819_RS20440 or B819_RS24030 or WP_004189145.1 or B819_RS15435 or WP_002883303.1 or B819_RS15460.
- 5-Dehydro-4-deoxy-D-glucarate -> 2-Hydroxy-3-oxopropanoate + Pyruvate in the cytoplasm. 5-dehydro-4-deoxyglucarate aldolase (EC 4.1.2.20), encoded by B819_RS20430.
- 2-Hydroxy-3-oxopropanoate + Pyruvate <-> 2-Dehydro-3-deoxy-D-glucarate in the cytoplasm. 2-dehydro-3-deoxyglucarate aldolase (EC 4.1.2.20), encoded by B819_RS20430.
- D-glucarate(2-) -> 5-Dehydro-4-deoxy-D-glucarate + Water in the cytoplasm. glucarate dehydratase (EC 4.2.1.40), encoded by B819_RS18385 or WP_002915224.1 or WP_002915223.1 or WP_004192343.1 or WP_004191482.1.
- D-glucarate(2-) -> 2-Dehydro-3-deoxy-D-glucarate + Water in the cytoplasm. D-glucarate hydro-lyase (EC 4.2.1.40), encoded by B819_RS18385 or WP_002915223.1 or WP_002915224.1 or WP_004192343.1 or WP_004191482.1.
- L-gulono-1,4-lactone + Water <-> L-gulonate + proton in the cytoplasm. L-Gulono-1,4-lactone lactonohydrolase, encoded by WP_002889433.1.

Genes: B819_RS20430, B819_RS01755, WP_032435782.1, B819_RS20440, B819_RS24030, WP_004189145.1, B819_RS15435, WP_002883303.1, B819_RS15460, B819_RS18385, WP_002915224.1, WP_002915223.1, WP_004192343.1, WP_004191482.1, WP_002889433.1

Subsystem: Ascorbate and aldarate metabolism